ROS detoxification in Enterococcus faecium E3346
Subsystem of AGORA2 Enterococcus faecium E3346, a genome-scale metabolic model of Enterococcus faecium E3346, version 2.01. It holds 3 reactions and 4 genes.

reaction | equation | compartment | EC | gene rule | PMID
SPODM: Superoxide Dismutase | 2 H+ + 2 superoxide -> Hydrogen peroxide + O2 | cytosol | 1.15.1.1 | OKQ_RS15390 | -
THIORDXi: hydrogen peroxide reductase (thioredoxin) | Hydrogen peroxide + Reduced thioredoxin -> 2 H2O + Oxidized thioredoxin | cytosol | 1.11.1.7 | OKQ_RS18755 or OKQ_RS10730 | -
r0010: Hydrogen-Peroxide:Hydrogen-Peroxide Oxidoreductase Ec:1.11.1.6 | 2 Hydrogen peroxide -> 2 H2O + O2 | cytosol | 1.11.1.6 | OKQ_RS13595 | -

Genes: OKQ_RS15390, OKQ_RS18755, OKQ_RS10730, OKQ_RS13595